Clostridium beijerinckii NCIMB 8052 (cgj-tang/MAMBO_MCMC_run): Pyrimidine metabolism
Organism: Clostridium beijerinckii NCIMB 8052
3 reactions and 5 genes.
The model file names no subsystems; reactions are grouped by the subsystem or pathway that their identifiers have in BiGG, VMH, KEGG or MetaCyc, so a group may be only a fragment of its pathway.

reaction | equation | compartment | EC | gene rule | PMID
dCMP deaminase | dCMP + H2O + H+ ⇌ dUMP + Ammonium | cytosol | 3.5.4.12 | g.689.peg.3157 | -
dCTP deaminase | CTP + H2O + H+ → Ammonium + UTP | cytosol | 3.5.4.13 | g.689.peg.4339 | -
Uridine kinase (ITP:Uridine) | ITP(3-) + Uridine → H+ + IDP(3-) + UMP | cytosol | 3.2.1.18 | g.689.peg.676 or g.689.peg.4050 or g.689.peg.2268 | -